Cardiolipin Biosynthesis CL(20:5(5Z,8Z,11Z,14Z,17Z)/16:0/22:6(4Z,7Z,10Z,13Z,16Z,19Z)/20:4(5Z,8Z,11Z,14Z)) (SMP0682324)

Organism: Rattus norvegicus
Category: Metabolite Pathway / Metabolic

Description:
Cardiolipin (CL) is an important component of the inner mitochondrial membrane where it constitutes about 20% of the total lipid composition. It is essential for the optimal function of numerous enzymes that are involved in mitochondrial energy metabolism (Wikipedia). Cardiolipin biosynthesis occurs mainly in the mitochondria, but there also exists an alternative synthesis route for CDP-diacylglycerol that takes place in the endoplasmic reticulum. This second route may supplement this pathway. All membrane-localized enzymes are coloured dark green in the image. First, dihydroxyacetone phosphate (or glycerone phosphate) from glycolysis is used by the cytosolic enzyme glycerol-3-phosphate dehydrogenase [NAD(+)] to synthesize sn-glycerol 3-phosphate. Second, the mitochondrial outer membrane enzyme glycerol-3-phosphate acyltransferase esterifies an acyl-group to the sn-1 position of sn-glycerol 3-phosphate to form 1-acyl-sn-glycerol 3-phosphate (lysophosphatidic acid or LPA). Third, the enzyme 1-acyl-sn-glycerol-3-phosphate acyltransferase converts LPA into phosphatidic acid (PA or 1,2-diacyl-sn-glycerol 3-phosphate) by esterifying an acyl-group to the sn-2 position of the glycerol backbone. PA is then transferred to the inner mitochondrial membrane to continue cardiolipin synthesis. Fourth, magnesium-dependent phosphatidate cytidylyltransferase catalyzes the conversion of PA into CDP-diacylglycerol. Fifth, CDP-diacylglycerol--glycerol-3-phosphate 3-phosphatidyltransferase synthesizes phosphatidylglycerophosphate (PGP). Sixth, phosphatidylglycerophosphatase and protein-tyrosine phosphatase dephosphorylates PGP to form phosphatidylglycerol (PG). Last, cardiolipin synthase catalyzes the synthesis of cardiolipin by transferring a phosphatidyl group from a second CDP-diacylglycerol to PG. It requires a divalent metal cation cofactor.

References:
PMID 15057822, PMID 22673903, PMID 15489334, PMID 15632090